One subsystem of 2014_5_22_model (marichards/methanococcus), a genome-scale metabolic model of an organism or community that the file does not name: 3 reactions and 3 genes.
The model file names no subsystems; reactions are grouped by the subsystem or pathway that their identifiers have in BiGG, VMH, KEGG or MetaCyc, so a group may be only a fragment of its pathway.

reaction | equation | compartment | EC | gene rule | PMID
O-Phospho-4-hydroxy-L-threonine phospho-lyase (adding water) | H2O + 4-Phosphonooxy-threonine => H + Phosphate + 4-Hydroxy-L-threonine | cytosol | 4.2.3.1 | mmp0135 | -
rxn05144 | L-Glutamine + Glyceraldehyde3-phosphate + D-Ribulose5-phosphate => 2 H + 3 H2O + Phosphate + L-Glutamate + Pyridoxal_phosphate | cytosol | - | mmp103 or mmp1656 | -
rxn05116 | H + 2-Amino-3-oxo-4-phosphonooxybutyrate => CO2 + 3-Amino-2-oxopropyl_phosphate | cytosol | - | - | -

Genes: mmp0135, mmp103, mmp1656

Subsystem: Vitamin B6 metabolism